One subsystem of mbry_add_from_modelseed_5 (xinlia/BuildGEM), a genome-scale metabolic model of Methylocystis bryophila: 8 reactions.
The model file names no subsystems; reactions are grouped by the subsystem or pathway that their identifiers have in BiGG, VMH, KEGG or MetaCyc, so a group may be only a fragment of its pathway.

- Ethylnitronate + O2 + H+ + FMNH2 <=> H2O + FMN + Acetaldehyde + Nitrite in the cytosol. ethylnitronate:oxygen 2-oxidoreductase (nitrite-forming) (EC 1.13.12.16), no gene assigned.
- Nitrite + H2O + A_c <=> Nitrate + AH2 in the cytosol. nitrite:acceptor oxidoreductase (EC 1.7.99.4), no gene assigned.
- H2O + NAD + NH3 => Hydroxylamine + NADH + 2 H+ in the cytosol. ammonia:NAD+ oxidoreductase (EC 1.7.1.10, 1.7.99.1), no gene assigned.
- 2 H2O + 3 NAD + NH3 => 3 NADH + 4 H+ + Nitrite in the cytosol. ammonium-hydroxide:NADP+ oxidoreductase (EC 1.6.6.-, 1.7.1.15, 1.7.1.4), no gene assigned.
- N2 + 16 H2O + 16 ATP + 8 Reducedferredoxin => H2 + 16 ADP + 16 Phosphate + 2 NH3 + 6 H+ + 8 Oxidizedferredoxin in the cytosol. reduced ferredoxin:dinitrogen oxidoreductase (ATP-hydrolysing) (EC 1.18.6.1), no gene assigned.
- O2 + NH3 + QH2 => H2O + H+ + Hydroxylamine + Q in the cytosol. ammonia,ubiquinol:oxygen oxidoreductase (EC 1.14.99.39), no gene assigned.
- H+ + H2CO3 => H2O + CO2 in the cytosol. carbonate hydro-lyase (carbon-dioxide-forming) (EC 4.2.1.1), no gene assigned.
- 2 H2O + 3 NADP + NH3 => 3 NADPH + 4 H+ + Nitrite in the cytosol. Nitrite reductase (NAD(P)H) (EC 1.7.1.4), no gene assigned.

Subsystem: Nitrogen metabolism